Terpenoid backbone biosynthesis in Sneathia vaginalis
Subsystem of 1069640.6 (emmamglass/ProbioticsAndWomensHealth), a genome-scale metabolic model of Sneathia vaginalis. It holds 10 reactions and 7 genes.
The model file names no subsystems; reactions are grouped by the subsystem or pathway that their identifiers have in BiGG, VMH, KEGG or MetaCyc, so a group may be only a fragment of its pathway.
Gene identifiers with a prefix, such as sth:STH1670, appear to be sequence matches in KEGG and can belong to other species.

1. (E)-4-hydroxy-3-methylbut-2-en-1-yl diphosphate reductase, EC 1.17.1.2
   1-Hydroxy-2-methyl-2-butenyl 4-diphosphate + NADH + H+ => DMAPP + H2O + NAD  (cytosol)
   Genes: sth:STH1670

2. Isopentenylpyrophosphate Isomerase, EC 5.3.3.2
   Isopentenyldiphosphate <=> DMAPP  (cytosol)
   Genes: sns:VC03_01150

3. (2E,6E)-farnesyl diphosphate synthetase, EC 2.5.1.1
   Isopentenyldiphosphate + DMAPP => PPi + H+ + Geranyldiphosphate  (cytosol)
   Genes: sns:VC03_03190

4. (2E,6E)-farnesyl diphosphate synthase, EC 2.5.1.10
   Geranyldiphosphate + Isopentenyldiphosphate => Farnesyldiphosphate + PPi + H+  (cytosol)
   Genes: sns:VC03_03190

5. Trans,Trans-Farnesyl-Diphosphate:Isopentenyl-Diphosphate Farnesyltranstransferase, EC 2.5.1.29
   Isopentenyldiphosphate + Farnesyldiphosphate => Geranylgeranyl diphosphate + PPi + H+  (cytosol)
   Genes: sns:VC03_03190

6. (E)-4-hydroxy-3-methylbut-2-en-1-yl diphosphate reductase, EC 1.17.1.2
   NADPH + H+ + 1-Hydroxy-2-methyl-2-butenyl 4-diphosphate => H2O + NADP + Isopentenyldiphosphate  (cytosol)
   Genes: sth:STH1670

7. Di-Trans,Poly-Cis-Decaprenyl-Diphosphate:Isopentenyl-Diphosphate, EC 2.5.1.31
   trans,trans,cis-Geranylgeranyl diphosphate + 7 Isopentenyldiphosphate => 7 PPi + 7 H+ + Bactoprenyl diphosphate  (cytosol)
   Genes: sns:VC03_02630

8. Hydroxymethylglutaryl-Coa Reductase, EC 1.1.1.88
   Mevalonic acid + 2 NAD + CoA <=> HMG-CoA + 2 NADH + 2 H+  (cytosol)
   Genes: sns:VC03_01130

9. Atp:(R)-5-Phosphomevalonate Phosphotransferase, EC 2.7.4.2
   5-phosphomevalonate + ATP + H+ <=> ADP + 5-diphosphomevalonate  (cytosol)
   Genes: sns:VC03_01145

10. Atp:(R)-5-Diphosphomevalonate Carboxy-Lyase (Adding Atp; Isopentenyl-Diphosphate-Forming), EC 4.1.1.33
   5-diphosphomevalonate + ATP => Isopentenyldiphosphate + ADP + CO2 + Phosphate  (cytosol)
   Genes: sns:VC03_01140